One subsystem of Carter_MODEL (jplfaria/play), a genome-scale metabolic model of an organism or community that the file does not name: 28 reactions.
The model file names no subsystems; reactions are grouped by the subsystem or pathway that their identifiers have in BiGG, VMH, KEGG or MetaCyc, so a group may be only a fragment of its pathway.

1. L-Homoserine:NADP+ oxidoreductase
   L-Homoserine + NADP <=> L-Aspartate4-semialdehyde + NADPH + H+  (c)

2. L-Aspartate-4-semialdehyde:NADP+ oxidoreductase (phosphorylating)
   L-Aspartate4-semialdehyde + Phosphate + NADP <=> 4-Phospho-L-aspartate + NADPH + H+  (c)

3. ATP:L-aspartate 4-phosphotransferase
   ATP + L-Aspartate <=> ADP + 4-Phospho-L-aspartate  (c)

4. L-Homoserine:NAD+ oxidoreductase
   L-Homoserine + NAD <=> L-Aspartate4-semialdehyde + NADH + H+  (c)

5. L-2,4-diaminobutyrate:2-oxoglutarate 4-aminotransferase
   L-Glutamate + L-Aspartate4-semialdehyde <=> 2-Oxoglutarate + L-2,4-Diaminobutyrate  (c)

6. 3-Phosphoserine:2-oxoglutarate aminotransferase
   phosphoserine + 2-Oxoglutarate <=> 3-Phosphonooxypyruvate + L-Glutamate  (c)

7. 3-Phospho-D-glycerate:NAD+ 2-oxidoreductase
   3-Phosphoglycerate + NAD <=> 3-Phosphonooxypyruvate + NADH + H+  (c)

8. L-2,4-diaminobutyrate acetyltransferase
   L-2,4-Diaminobutyrate + Acetyl-CoA <=> N-gamma-Acetyldiaminobutyrate + CoA  (c)

9. Ectoine hydro-lyase
   N-gamma-Acetyldiaminobutyrate <=> H2O + Ectoine  (c)

10. L-O-Phosphoserine phosphohydrolase
   phosphoserine + H2O <=> L-Serine + Phosphate  (c)

11. CYSTATHIONINE-BETA-SYNTHASE-RXN
   L-Serine + Homocysteine <=> (2R)-2-azaniumyl-4-{[(2R)-2-azaniumyl-2-carboxylatoethyl]sulfanyl}butanoate + H2O  (c)

12. L-Cystathionine Lysteine-lyase (deaminating)
   (2R)-2-azaniumyl-4-{[(2R)-2-azaniumyl-2-carboxylatoethyl]sulfanyl}butanoate + H2O <=> L-Cysteine + NH3 + 2-Oxobutyrate  (c)

13. L-Serine hydro-lyase (adding homocysteine)
   L-Serine + H2S <=> L-Cysteine + H2O  (c)

14. L-threonine ammonia-lyase
   L-Threonine <=> 2-Oxobutyrate + NH3  (c)

15. CDPdiacylglycerol:L-serine 3-O-phosphatidyltransferase
   CDP-diacylglycerol + L-Serine <=> CMP + ps_BS  (c)

16. L-serine ammonia-lyase
   L-Serine <=> Pyruvate + NH3  (c)

17. 5,10-Methylenetetrahydrofolate:glycine hydroxymethyltransferase
   5-10-Methylenetetrahydrofolate + Glycine + H2O <=> Tetrahydrofolate + L-Serine  (c)

18. ATP:L-homoserine O-phosphotransferase
   ATP + L-Homoserine <=> ADP + O-Phospho-L-homoserine  (c)

19. O-Phospho-L-homoserine phospho-lyase (adding water)
   O-Phospho-L-homoserine + H2O <=> L-Threonine + Phosphate  (c)

20. L-Threonine:NAD+ oxidoreductase
   L-Threonine + NAD <=> L-2-Amino-acetoacetate + NADH + H+  (c)

21. ATP:(R)-glycerate 3-phosphotransferase
   ATP + Glycerate <=> ADP + 3-Phosphoglycerate  (c)

22. Choline:(acceptor) 1-oxidoreductase
   Choline + A <=> Betaine aldehyde + AH2  (c)

23. p-cumic alcohol:NAD+ oxidoreductase
   Betaine aldehyde + NAD + H2O <=> BET + NADH + 2 H+  (c)

24. Choline:oxygen 1-oxidoreductase
   Choline + O2 <=> Betaine aldehyde + H2O2  (c)

25. D-Glycerate:NADP+ 2-oxidoreductase
   Glycerate + NAD <=> Hydroxypyruvate + NADH + H+  (c)

26. Creatine amidinohydrolase
   Creatine + H2O <=> Sarcosine + Urea  (c)

27. Sarcosine:oxygen oxidoreductase (demethylating)
   Sarcosine + H2O + O2 <=> Glycine + Formaldehyde + H2O2  (c)

28. Aminoacetic acid:oxygen oxidoreductase (deaminating)
   Glycine + H2O + O2 <=> Glyoxalate + NH3 + H2O2  (c)

Subsystem: Glycine, serine and threonine metabolism